Cardiolipin Biosynthesis CL(i-14:0/i-14:0/a-13:0/i-21:0) (SMP0062325, PW063277)

Organism: Homo sapiens
Category: Disease

Summary:
Cardiolipin (CL) is an important component of the inner mitochondrial membrane where it constitutes about 20% of the total lipid composition. It is essential for the optimal function of numerous enzymes that are involved in mitochondrial energy metabolism. (Wikipedia) Cardiolipin biosynthesis occurs mainly in the mitochondria, but there also exists an alternative synthesis route for CDP-diacylglycerol that takes place in the endoplasmic reticulum. This second route may supplement this pathway. All membrane-localized enzymes are coloured dark green in the image. First, dihydroxyacetone phosphate (or glycerone phosphate) from glycolysis is used by the cytosolic enzyme glycerol-3-phosphate dehydrogenase [NAD(+)] to synthesize sn-glycerol 3-phosphate. Second, the mitochondrial outer membrane enzyme glycerol-3-phosphate acyltransferase esterifies an acyl-group to the sn-1 position of sn-glycerol 3-phosphate to form 1-acyl-sn-glycerol 3-phosphate (lysophosphatidic acid or LPA). Third, the enzyme 1-acyl-sn-glycerol-3-phosphate acyltransferase converts LPA into phosphatidic acid (PA or 1,2-diacyl-sn-glycerol 3-phosphate) by esterifying an acyl-group to the sn-2 position of the glycerol backbone. PA is then transferred to the inner mitochondrial membrane to continue cardiolipin synthesis. Fourth, magnesium-dependent phosphatidate cytidylyltransferase catalyzes the conversion of PA into CDP-diacylglycerol. Fifth, CDP-diacylglycerol--glycerol-3-phosphate 3-phosphatidyltransferase synthesizes phosphatidylglycerophosphate (PGP). Sixth, phosphatidylglycerophosphatase and protein-tyrosine phosphatase dephosphorylates PGP to form phosphatidylglycerol (PG). Last, cardiolipin synthase catalyzes the synthesis of cardiolipin by transferring a phosphatidyl group from a second CDP-diacylglycerol to PG. It requires a divalent metal cation cofactor. Newly synthesized cardiolipins undergo remodeling, a process carried out by the enzyme tafazzin. A mutated tafazzin gene disrupts this post-synthetic remodeling and causes Barth syndrome (BTHS), an X-linked human disease (PMID: 16973164). BTHS patients seem to lack acyl specificity and consequently, many potential cardiolipin species can exist (PMID: 16226238).

Proteins:
Phosphatidate cytidylyltransferase 2 (CDS2, O95674); Cardiolipin synthase (CRLS1, Q9UJA2); CDP-diacylglycerol--glycerol-3-phosphate 3-phosphatidyltransferase, mitochondrial (PGS1, Q32NB8); Glycerol-3-phosphate acyltransferase 1, mitochondrial (GPAM, Q9HCL2); Glycerol-3-phosphate dehydrogenase [NAD(+)], cytoplasmic (GPD1, P21695); Phosphatidylglycerophosphatase and protein-tyrosine phosphatase 1 (PTPMT1, Q8WUK0); 1-acyl-sn-glycerol-3-phosphate acyltransferase epsilon (AGPAT5, Q9NUQ2)

Metabolites:
CDP-DG(a-13:0/i-21:0); CDP-DG(i-14:0/i-14:0); CL(i-14:0/i-14:0/a-13:0/i-21:0); Coenzyme A; Cytidine monophosphate; Cytidine triphosphate; Dihydroxyacetone phosphate; Glycerol 3-phosphate; Hydrogen Ion; Isotetradecanoyl-CoA; LPA(i-14:0/0:0); NAD; NADH; PA(i-14:0/i-14:0); PG(i-14:0/i-14:0); PGP(i-14:0/i-14:0); Phosphate; Pyrophosphate; Water

Reactions and transport:
1. NADH + Dihydroxyacetone phosphate + Hydrogen Ion => NAD + Glycerol 3-phosphate; catalyst: Glycerol-3-phosphate dehydrogenase [NAD(+)], cytoplasmic (GPD1)
2. Isotetradecanoyl-CoA + Glycerol 3-phosphate => Coenzyme A + LPA(i-14:0/0:0); catalyst: Glycerol-3-phosphate acyltransferase 1, mitochondrial (GPAM)
3. LPA(i-14:0/0:0) + Isotetradecanoyl-CoA => Coenzyme A + PA(i-14:0/i-14:0); catalyst: 1-acyl-sn-glycerol-3-phosphate acyltransferase epsilon (AGPAT5)
4. PA(i-14:0/i-14:0) + Cytidine triphosphate => CDP-DG(i-14:0/i-14:0) + Pyrophosphate; catalyst: Phosphatidate cytidylyltransferase 2 (CDS2); EC 2.7.7.41
5. CDP-DG(i-14:0/i-14:0) + Glycerol 3-phosphate => Cytidine monophosphate + PGP(i-14:0/i-14:0); catalyst: CDP-diacylglycerol--glycerol-3-phosphate 3-phosphatidyltransferase, mitochondrial (PGS1); EC 2.7.8.5
6. PGP(i-14:0/i-14:0) + Water => PG(i-14:0/i-14:0) + Phosphate; catalyst: Phosphatidylglycerophosphatase and protein-tyrosine phosphatase 1 (PTPMT1)
7. PG(i-14:0/i-14:0) + CDP-DG(a-13:0/i-21:0) => Cytidine monophosphate + CL(i-14:0/i-14:0/a-13:0/i-21:0); catalyst: Cardiolipin synthase (CRLS1)

Linked pathways:
Glycolysis via Dihydroxyacetone phosphate

References:
PMID 16678169, PMID 21173190, PMID 22409430, PMID 18238778, PMID 16460752, PMID 24549054, PMID 7772607, PMID 14702039, PMID 17974005